1693.0 (lanl/friendlyNets): Cysteine and methionine metabolism
Organism: Bifidobacterium minimum
13 reactions and 15 genes.
The model file names no subsystems; reactions are grouped by the subsystem or pathway that their identifiers have in BiGG, VMH, KEGG or MetaCyc, so a group may be only a fragment of its pathway.

1. Methylthioadenosine methylthioribohydrolase, EC 3.2.2.16, 3.2.2.9
   5-Methylthioadenosine + H2O <=> Adenine + 5-Methylthio-D-ribose  (cytosol)
   Genes: KFI72186.1 and KFI72186.1

2. S-Adenosyl-L-homocysteine homocysteinylribohydrolase, EC 3.2.2.9
   H2O + S-Adenosyl-homocysteine <=> Adenine + S-Ribosylhomocysteine  (cytosol)
   Genes: KFI72186.1

3. O-acetyl-L-homoserine acetate-lyase (L-homocysteine forming)
   H2S2O3 + O-Acetyl-L-homoserine + trdrd => Sulfite + Acetate + H+ + Homocysteine + trdox  (cytosol)
   Genes: KFI73237.1 or KFI73009.1

4. 5-Methyltetrahydropteroyltri-L-glutamate:L-homocysteine S-methyltransferase, EC 2.1.1.14
   Homocysteine + 5-Methyltetrahydropteroyltri-L-glutamate <=> L-Methionine + Tetrahydropteroyltri-L-glutamate  (cytosol)
   Genes: KFI72679.1

5. ATP:L-methionine S-adenosyltransferase, EC 2.5.1.6
   H2O + ATP + L-Methionine => Phosphate + PPi + S-Adenosyl-L-methionine + H+  (cytosol)
   Genes: KFI72454.1

6. L-methionine methanethiol-lyase (deaminating;2-oxobutanoate-forming), EC 4.4.1.11
   H2O + L-Methionine <=> MTTL + NH3 + 2-Oxobutyrate  (cytosol)
   Genes: KFI72202.1

7. L-Cysteine hydrogen-sulfide-lyase (deaminating; pyruvate-forming), EC 4.1.99.1, 4.4.1.1, 4.4.1.28
   L-Cysteine + H2O => NH3 + Pyruvate + H+ + H2S  (cytosol)
   Genes: KFI73001.1 or KFI72406.1

8. O4-succinyl-L-homoserine:hydrogen sulfide S-(3-amino-3-carboxypropyl)transferase, EC 2.5.1.-, 2.5.1.48
   H2S + O-Succinyl-L-homoserine => Succinate + Homocysteine  (cytosol)
   Genes: KFI73237.1 or KFI73009.1

9. O-Succinyl-L-homoserine succinate-lyase (adding cysteine), EC 2.5.1.48, 4.2.99.9
   L-Cysteine + O-Succinyl-L-homoserine <=> Succinate + H+ + (2R)-2-azaniumyl-4-{[(2R)-2-azaniumyl-2-carboxylatoethyl]sulfanyl}butanoate  (cytosol)
   Genes: KFI73237.1 or KFI73009.1

10. O-acetyl-L-homoserine:hydrogen sulfide S-(3-amino-3-carboxypropyl)transferase, EC 2.5.1.49, 4.2.99.10
   H2S + O-Acetyl-L-homoserine => Acetate + Homocysteine  (cytosol)
   Genes: KFI73237.1 or KFI73009.1

11. L-Cysteine:2-oxoglutarate aminotransferase, EC 2.6.1.1, 2.6.1.3
   2-Oxoglutarate + L-Cysteine <=> Mercaptopyruvate + L-Glutamate  (cytosol)
   Genes: KFI71330.1 or KFI74031.1 or KFI71800.1 or KFI72160.1 or KFI73994.1 or KFI73246.1

12. Succinyl-CoA:L-homoserine O-succinyltransferase, EC 2.3.1.46
   Succinyl-CoA + L-Homoserine => CoA + O-Succinyl-L-homoserine  (cytosol)
   Genes: KFI72126.1

13. S-Adenosyl-L-homocysteine hydrolase, EC 3.3.1.1
   H2O + S-Adenosyl-homocysteine => Homocysteine + Adenosine  (cytosol)